Tyrosine Biosynthesis (PW300336)

Organism: Chlamydia trachomatis L2b/UCH-1/proctitis
Category: Metabolic
Propagated by homology from PW000806

Summary
Tyrosine is one of the amino acid used in protein synthesis. The tyrosine biosynthesis pathways is connected with the chorismate biosynthesis pathway. Chorismate biosynthesis produce the chorismate, which can further be converted to prephenate by T-protein. Combined with cofactor, NAD, prephenate has been further converted to 4-Hydroxyphenylpyruvic acid by T-protein with generated NADH and carbon dioxide. Tyrosine aminotransferase catalyzes 4-Hydroxyphenylpyruvic acid to tyrosine, and also converts glutamic acid to oxoglutaric acid. Tyrosine will be further catalyzed into various molecules such as 2-iminoacetate, p-Cresol, 5'Deoxyadenosine and L-Methionine; or it will be exported from cell via the lysine exporter.